Path2Models BMID000000140538: Arginine and proline metabolism
Organism: Pediococcus pentosaceus (strain ATCC 25745 / 183-1w)
22 reactions and 25 genes.
The model assigns no subsystems; reactions are grouped by the KEGG pathway of their KEGG reaction, so a group may be only a fragment of its pathway. Arrows are two-way because the pipeline did not curate directions.

1. L-Glutamate:ammonia ligase (ADP-forming), EC 6.3.1.2
   H(+) + L-glutamine zwitterion + ADP + phosphate <-> NH4(+) + ATP + L-glutamate  (intracellular)
   Genes: glnA [PEPE_0739] or MetaCyc_GI4Y_738_MONOMER or MetaCyc_GI4Y_739_MONOMER

2. L-Glutamine amidohydrolase, EC 1.4.1.13, 1.4.7.1, 3.5.1.2, 3.5.1.38, 4.3.3.6, 6.3.5.4, 6.3.5.5
   H2O + L-glutamine zwitterion <-> NH4(+) + L-glutamate  (intracellular)
   Genes: glnA [PEPE_0739] or MetaCyc_GI4Y_315_MONOMER or MetaCyc_GI4Y_316_MONOMER or MetaCyc_GI4Y_659_MONOMER or MetaCyc_GI4Y_944_MONOMER or MetaCyc_GI4Y_943_MONOMER

3. N2-Acetyl-L-ornithine:2-oxoglutarate aminotransferase, EC 2.6.1.11
   2-oxoglutarate + N(2)-acetyl-L-ornithine zwitterion <-> 2-acetamido-5-oxopentanoate + L-glutamate  (intracellular)

4. N-acetyl-L-glutamate-5-semialdehyde:NADP+ 5-oxidoreductase (phosphrylating), EC 1.2.1.38
   H(+) + N-acetyl-L-gamma-glutamyl phosphate(3-) + NADPH <-> 2-acetamido-5-oxopentanoate + NADP(+) + phosphate  (intracellular)

5. L-Arginine,NADPH:oxygen oxidoreductase (nitric-oxide-forming), EC 1.14.13.165, 1.14.13.39
   4 H2O + 2 L-citrulline zwitterion + 2 nitric oxide + 3 NADP(+) <-> H(+) + 4 dioxygen + 3 NADPH + 2 L-argininium(1+)  (intracellular)
   Genes: arcA [PEPE_1629]

6. L-Arginine iminohydrolase, EC 3.5.3.15, 3.5.3.6
   H2O + L-argininium(1+) <-> NH4(+) + L-citrulline zwitterion  (intracellular)
   Genes: arcA [PEPE_1629] or MetaCyc_GI4Y_1629_MONOMER

7. Carbamoyl-phosphate:L-ornithine carbamoyltransferase, EC 2.1.3.3
   H(+) + L-citrulline zwitterion + phosphate <-> L-ornithinium(1+) + carbamoyl phosphate(2-)  (intracellular)
   Genes: argF [PEPE_1631] or MetaCyc_GI4Y_189_MONOMER or MetaCyc_GI4Y_1631_MONOMER

8. N2-Acetyl-L-ornithine amidohydrolase, EC 3.5.1.14, 3.5.1.16
   H2O + N(2)-acetyl-L-ornithine zwitterion <-> L-ornithinium(1+) + acetate  (intracellular)
   Genes: MetaCyc_GI4Y_111_MONOMER

9. N-acetyl-L-citrulline amidohydrolase, EC 3.5.1.16, 3.5.1.-
   H2O + N-acetyl-L-citrullinate <-> L-citrulline zwitterion + acetate  (intracellular)
   Genes: MetaCyc_GI4Y_111_MONOMER

10. L-Citrulline:L-aspartate ligase (AMP-forming), EC 6.3.4.5
   H(+) + diphosphate(3-) + AMP + (N(omega)-L-arginino)succinate(1-) <-> L-citrulline zwitterion + ATP + L-aspartate(1-)  (intracellular)

11. ATP:carbamate phosphotransferase, EC 2.7.2.2
   2 H(+) + carbamoyl phosphate(2-) + ADP <-> CO(2) + NH4(+) + ATP  (intracellular)
   Genes: arcC [PEPE_0192] or arcC [PEPE_1630] or MetaCyc_GI4Y_192_MONOMER or MetaCyc_GI4Y_1630_MONOMER

12. Carbon-dioxide:ammonia ligase (ADP-forming,carbamate-phosphorylating), EC 6.3.4.16
   3 H(+) + carbamoyl phosphate(2-) + 2 ADP + phosphate <-> CO(2) + NH4(+) + H2O + 2 ATP  (intracellular)
   Genes: arcC [PEPE_0192] or arcC [PEPE_1630] or MetaCyc_GI4Y_315_MONOMER or MetaCyc_GI4Y_316_MONOMER or MetaCyc_GI4Y_944_MONOMER

13. Agmatine iminohydrolase, EC 3.5.3.12
   H2O + agmatinium(2+) <-> N-carbamoylputrescinium(1+) + NH4(+)  (intracellular)
   Genes: aguA [PEPE_0191] or MetaCyc_GI4Y_191_MONOMER

14. Creatinine iminohydrolase, EC 3.5.4.1, 3.5.4.21
   H(+) + creatinine + H2O <-> NH4(+) + N-methylhydantoin  (intracellular)
   Genes: PEPE_RS01190 [PEPE_0241]

15. 4-Guanidinobutanamide amidohydrolase, EC 3.5.1.4
   H2O + 4-guanidiniumylbutanamide(1+) <-> 4-guanidinobutanoic acid zwitterion + NH4(+)  (intracellular)
   Genes: MetaCyc_GI4Y_1245_MONOMER or MetaCyc_GI4Y_1468_MONOMER

16. 2-(Nomega-L-arginino)succinate arginine-lyase (fumarate-forming), EC 4.3.2.1
   L-argininium(1+) + fumarate(2-) <-> (N(omega)-L-arginino)succinate(1-)  (intracellular)

17. L-Proline:NADP+ 5-oxidoreductase, EC 1.5.1.2
   2 H(+) + (S)-1-pyrroline-5-carboxylate + NADPH <-> L-proline + NADP(+)  (intracellular)
   Genes: MetaCyc_GI4Y_1529_MONOMER

18. R00135, EC 3.4.11.5
   H2O + a peptide <-> L-proline + a peptide  (intracellular)
   Genes: PEPE_RS01875 [PEPE_0379]

19. acetyl-CoA:L-glutamate N-acetyltransferase, EC 2.1.4.1, 2.3.1.1
   H(+) + CoA + N-acetyl-L-glutamate(2-) <-> acetyl-CoA(4-) + L-glutamate  (intracellular)

20. N4-Acetylaminobutanal:NAD+ oxidoreductase, EC 1.2.1.3
   2 H(+) + NADH(2-) + 4-acetamidobutanoate <-> 4-acetamidobutanal + H2O + NAD(+)  (intracellular)
   Genes: MetaCyc_GI4Y_1821_MONOMER

21. R03314
   H(+) + H2O + (S)-1-pyrroline-5-carboxylate <-> L-glutamic 5-semialdehyde zwitterion  (intracellular)

22. ATP:N-acetyl-L-glutamate 5-phosphotransferase, EC 2.7.2.8
   ATP + N-acetyl-L-glutamate(2-) <-> N-acetyl-L-gamma-glutamyl phosphate(3-) + ADP  (intracellular)